Pathway: Metabolic pathways - Enterobacter sp. DSM 30060 (part 6 of 10)
KEGG pathway ens01100
Organism: Enterobacter sp. DSM 30060 (Prokaryotes > Bacteria > Enterobacteria > Enterobacter)
Projected from a reference pathway through KEGG orthologs, so not all of it need apply to this organism.

[Reductive citrate cycle (Arnon-Buchanan cycle) (module M00173, partly present)]
11. cis-Aconitate <=> Citrate. Reaction R01325 (acnB, acnA), as in step 2 of module M00009.
12. Citrate <=> (3S)-Citryl-CoA. Reaction R01322. No gene is listed for this step.
13. (3S)-Citryl-CoA <=> Oxaloacetate + Acetyl-CoA. Reaction R00354. No gene is listed for this step.

[Reductive pentose phosphate cycle (Calvin cycle) (module M00165, partly present)]
1. CO2 + D-Ribulose 1,5-bisphosphate <=> 3-Phospho-D-glycerate. Reaction R00024. No gene is listed for this step.
2. 3-Phospho-D-glycerate <=> 3-Phospho-D-glyceroyl phosphate. Reaction R01512 (pgk), as in step 7 of module M00001.
3. 3-Phospho-D-glyceroyl phosphate <=> D-Glyceraldehyde 3-phosphate. Reaction R01061 (gapA, gap), as in step 6 of module M00001.
4. D-Glyceraldehyde 3-phosphate <=> Glycerone phosphate. Reaction R01015 (tpiA), as in step 5 of module M00001.
5. D-Glyceraldehyde 3-phosphate + Glycerone phosphate <=> D-Fructose 1,6-bisphosphate. Reaction R01068 (fbaA, HWQ15_10025, fbaB), as in step 4 of module M00001.
6. D-Fructose 1,6-bisphosphate <=> D-Fructose 6-phosphate. Reaction R00762 (glpX, fbp), as in step 8 of module M00003.
7. D-Fructose 6-phosphate + D-Glyceraldehyde 3-phosphate <=> D-Erythrose 4-phosphate + D-Xylulose 5-phosphate. Reaction R01067 (HWQ15_00915, HWQ15_00920, tkt, HWQ15_02740, HWQ15_02745), as in step 8 of module M00004.
8. D-Erythrose 4-phosphate + Glycerone phosphate <=> Sedoheptulose 1,7-bisphosphate. Sedoheptulose 1,7-bisphosphate <=> Glycerone phosphate + D-Erythrose 4-phosphate (R01829, EC 4.1.2.13). Catalysed by fructose-bisphosphate aldolase, class II: fbaA, HWQ15_10025; fructose-bisphosphate aldolase, class I: fbaB.
9. From the product of step 7: D-Erythrose 4-phosphate + D-Fructose 6-phosphate <=> Sedoheptulose 7-phosphate + D-Glyceraldehyde 3-phosphate. Reaction R08575 (tal), as in step 7 of module M00004.
10. From the product of step 8: Sedoheptulose 1,7-bisphosphate <=> Sedoheptulose 7-phosphate. Reaction R01845. No gene is listed for this step.
11. Sedoheptulose 7-phosphate + D-Glyceraldehyde 3-phosphate <=> D-Ribose 5-phosphate + D-Xylulose 5-phosphate. Reaction R01641 (HWQ15_00915, HWQ15_00920, tkt, HWQ15_02740, HWQ15_02745), as in step 6 of module M00004.
12. D-Ribose 5-phosphate <=> D-Ribulose 5-phosphate. Reaction R01056 (rpiA), as in step 5 of module M00004.
13. From the product of step 11: D-Xylulose 5-phosphate <=> D-Ribulose 5-phosphate. Reaction R01529 (rpe), as in step 4 of module M00004.
14. D-Ribulose 5-phosphate <=> D-Ribulose 1,5-bisphosphate. ATP + D-Ribulose 5-phosphate <=> ADP + D-Ribulose 1,5-bisphosphate (R01523, EC 2.7.1.19). Catalysed by phosphoribulokinase: HWQ15_06140.

[Methylcitrate cycle (module M00982, partly present)]
1. Oxaloacetate + Propanoyl-CoA <=> 2-Methylcitrate. Reaction R00931. No gene is listed for this step.
2. 2-Methylcitrate <=> 2-Methyl-trans-aconitate. Reaction R11263. No gene is listed for this step.
3. 2-Methyl-trans-aconitate <=> (Z)-But-2-ene-1,2,3-tricarboxylate. Reaction R11264. No gene is listed for this step.
4. (Z)-But-2-ene-1,2,3-tricarboxylate <=> (2S,3R)-3-Hydroxybutane-1,2,3-tricarboxylate. (2S,3R)-3-Hydroxybutane-1,2,3-tricarboxylate <=> (Z)-But-2-ene-1,2,3-tricarboxylate + H2O (R04425, EC 4.2.1.99). Catalysed by aconitate hydratase 2 / 2-methylisocitrate dehydratase: acnB; aconitate hydratase A / 2-methylisocitrate dehydratase: acnA.
5. (2S,3R)-3-Hydroxybutane-1,2,3-tricarboxylate <=> Succinate. (2S,3R)-3-Hydroxybutane-1,2,3-tricarboxylate <=> Pyruvate + Succinate (R00409, EC 4.1.3.30). Catalysed by isocitrate/methylisocitrate lyase: aceA.
6. Succinate <=> Fumarate. Reaction R02164 (sdhA, HWQ15_14865, sdhC, sdhD, frdA, HWQ15_10475, frdC, frdD), as in step 8 of module M00009.
7. Fumarate <=> (S)-Malate. Reaction R01082 (fumD, HWQ15_18405, HWQ15_22430), as in step 9 of module M00009.
8. (S)-Malate <=> Oxaloacetate. Reaction R00342 (mdh), as in step 10 of module M00009.

[Cysteine biosynthesis, methionine => cysteine (module M00609, partly present)]
1. L-Methionine <=> S-Adenosyl-L-methionine. Reaction R00177 (metK), as in step 1 of module M00034.
2. S-Adenosyl-L-methionine <=> S-Adenosyl-L-homocysteine. Reaction R10404. No gene is listed for this step.
3. S-Adenosyl-L-homocysteine <=> S-Ribosyl-L-homocysteine. S-Adenosyl-L-homocysteine + H2O <=> S-Ribosyl-L-homocysteine + Adenine (R00194, EC 3.2.2.9). Catalysed by adenosylhomocysteine nucleosidase: mtnN.
4. S-Ribosyl-L-homocysteine <=> L-Homocysteine. S-Ribosyl-L-homocysteine <=> (S)-4,5-Dihydroxypentane-2,3-dione + L-Homocysteine (R01291, EC 4.4.1.21). Catalysed by S-ribosylhomocysteine lyase: luxS (HWQ15_02890).
5. L-Homocysteine <=> L-Cystathionine. Reaction R10305. No gene is listed for this step.
6. L-Cystathionine <=> L-Cysteine. Reaction R01001 (HWQ15_17570), as in step 2 of module M00338.

[Lysine degradation, bacteria, L-lysine => succinate (module M00956, partly present)]
1. L-Lysine <=> Cadaverine. L-Lysine <=> Cadaverine + CO2 (R00462, EC 4.1.1.18). Catalysed by lysine decarboxylase: HWQ15_12565.
2. Cadaverine <=> 5-Aminopentanal. Cadaverine + 2-Oxoglutarate <=> 5-Aminopentanal + L-Glutamate (R12214, EC 2.6.1.82). Catalysed by putrescine aminotransferase: ygjG (HWQ15_04770).
3. 5-Aminopentanal <=> 5-Aminopentanoate. 5-Aminopentanal + NAD+ + H2O <=> 5-Aminopentanoate + NADH + H+ (R12215, EC 1.2.1.19). Catalysed by aminobutyraldehyde dehydrogenase: patD (HWQ15_20130).
4. 5-Aminopentanoate <=> 5-Oxopentanoate. Reaction R02274. No gene is listed for this step.
5. 5-Oxopentanoate <=> Glutarate. 5-Oxopentanoate + NAD+ + H2O <=> Glutarate + NADH + H+ (R02401, EC 1.2.1.20). Catalysed by succinate-semialdehyde dehydrogenase / glutarate-semialdehyde dehydrogenase: HWQ15_05595, HWQ15_11390.
6. Glutarate + 2-Oxoglutarate <=> (S)-2-Hydroxyglutarate + Succinate. Reaction R12216. No gene is listed for this step.
7. (S)-2-Hydroxyglutarate <=> 2-Oxoglutarate. Reaction R12217. No gene is listed for this step.

[Adenine ribonucleotide degradation, AMP => Urate (module M00958, partly present)]
1. AMP <=> IMP. Reaction R00181. No gene is listed for this step.
2. IMP <=> Inosine. IMP + H2O <=> Inosine + Orthophosphate (R01126, EC 3.1.3.5, 3.1.3.-). Catalysed by 5'-nucleotidase: nagD (HWQ15_14690); 5'/3'-nucleotidase: surE (HWQ15_03200); 5'-nucleotidase / UDP-sugar diphosphatase: HWQ15_13755; GMP/IMP 5'-nucleotidase: yrfG (HWQ15_06280).
3. From the substrate of step 1: AMP <=> Adenosine. AMP + H2O <=> Adenosine + Orthophosphate (R00183, EC 3.1.3.5). Catalysed by 5'-nucleotidase: nagD; 5'/3'-nucleotidase: surE; 5'-nucleotidase / UDP-sugar diphosphatase: HWQ15_13755.
4. Adenosine <=> Inosine. Adenosine + H2O <=> Inosine + Ammonia (R01560, EC 3.5.4.4). Catalysed by adenosine deaminase: add (HWQ15_17980); purine-nucleoside/S-methyl-5'-thioadenosine phosphorylase / adenosine deaminase: pgeF.
5. Inosine <=> Hypoxanthine. Inosine + Orthophosphate <=> Hypoxanthine + alpha-D-Ribose 1-phosphate (R01863, EC 2.4.2.1). Catalysed by purine-nucleoside phosphorylase: deoD (HWQ15_11650); purine-nucleoside/S-methyl-5'-thioadenosine phosphorylase / adenosine deaminase: pgeF; purine/pyrimidine-nucleoside phosphorylase: ppnP (HWQ15_13225).
6. Hypoxanthine <=> Xanthine. Reaction R01768 or R01769. No gene is listed for this step.
7. Xanthine <=> Urate. Reaction R02103 or R02107. No gene is listed for this step.

[GABA (gamma-Aminobutyrate) shunt (module M00027, partly present)]
1. L-Glutamate <=> 4-Aminobutanoate. Reaction R00261. No gene is listed for this step.
2. 4-Aminobutanoate <=> Succinate semialdehyde. 4-Aminobutanoate + 2-Oxoglutarate <=> Succinate semialdehyde + L-Glutamate (R01648, EC 2.6.1.19). Catalysed by 4-aminobutyrate aminotransferase: HWQ15_06545.
3. Succinate semialdehyde <=> Succinate. Succinate semialdehyde + NAD+ + H2O <=> Succinate + NADH + H+ (R00713, EC 1.2.1.16, 1.2.1.24). Catalysed by succinate-semialdehyde dehydrogenase / glutarate-semialdehyde dehydrogenase: HWQ15_05595, HWQ15_11390; succinate-semialdehyde dehydrogenase: sad (HWQ15_19430). Alternatively: Succinate semialdehyde + NADP+ + H2O <=> Succinate + NADPH + H+ (R00714, EC 1.2.1.16, 1.2.1.79). Catalysed by succinate-semialdehyde dehydrogenase / glutarate-semialdehyde dehydrogenase: HWQ15_05595, HWQ15_11390; succinate-semialdehyde dehydrogenase: sad.

[C1-unit interconversion, prokaryotes (module M00140, partly present)]
1. Tetrahydrofolate <=> 5,10-Methylenetetrahydrofolate. 5,10-Methylenetetrahydrofolate + Glycine + H2O <=> Tetrahydrofolate + L-Serine (R00945, EC 2.1.2.1). Catalysed by glycine hydroxymethyltransferase: HWQ15_02175.
2. 5,10-Methylenetetrahydrofolate <=> 5,10-Methenyltetrahydrofolate. 5,10-Methylenetetrahydrofolate + NADP+ <=> 5,10-Methenyltetrahydrofolate + NADPH (R01220, EC 1.5.1.5). Catalysed by methylenetetrahydrofolate dehydrogenase (NADP+) / methenyltetrahydrofolate cyclohydrolase: folD (HWQ15_13885).
3. 5,10-Methenyltetrahydrofolate <=> 10-Formyltetrahydrofolate. 5,10-Methenyltetrahydrofolate + H2O <=> 10-Formyltetrahydrofolate + H+ (R01655, EC 3.5.4.9). Catalysed by methylenetetrahydrofolate dehydrogenase (NADP+) / methenyltetrahydrofolate cyclohydrolase: folD.
4. 10-Formyltetrahydrofolate <=> Tetrahydrofolate. Reaction R00943. No gene is listed for this step.

[Isoleucine biosynthesis, pyruvate => 2-oxobutanoate (module M00535, partly present)]
1. Pyruvate <=> (R)-2-Methylmalate. Reaction R07399. No gene is listed for this step.
2. (R)-2-Methylmalate <=> 2-Methylmaleate. (R)-2-Methylmalate <=> 2-Methylmaleate + H2O (R03896, EC 4.2.1.35). Catalysed by 3-isopropylmalate/(R)-2-methylmalate dehydratase large subunit: leuC; 3-isopropylmalate/(R)-2-methylmalate dehydratase small subunit: leuD.
3. 2-Methylmaleate <=> D-erythro-3-Methylmalate. 2-Methylmaleate + H2O <=> D-erythro-3-Methylmalate (R03898, EC 4.2.1.35). Catalysed by 3-isopropylmalate/(R)-2-methylmalate dehydratase large subunit: leuC; 3-isopropylmalate/(R)-2-methylmalate dehydratase small subunit: leuD.
4. D-erythro-3-Methylmalate <=> 2-Oxobutanoate. 2-Oxobutanoate + CO2 + NADH + H+ <=> D-erythro-3-Methylmalate + NAD+ (R00994, EC 1.1.1.85). Catalysed by 3-isopropylmalate dehydrogenase: leuB.

[Guanine ribonucleotide degradation, GMP => Urate (module M00959, partly present)]
1. GMP <=> Guanosine. GMP + H2O <=> Guanosine + Orthophosphate (R01227, EC 3.1.3.5, 3.1.3.-). Catalysed by 5'-nucleotidase: nagD; 5'/3'-nucleotidase: surE; 5'-nucleotidase / UDP-sugar diphosphatase: HWQ15_13755; GMP/IMP 5'-nucleotidase: yrfG.
2. Guanosine <=> Guanine. Guanosine + Orthophosphate <=> Guanine + alpha-D-Ribose 1-phosphate (R02147, EC 2.4.2.1). Catalysed by purine-nucleoside phosphorylase: deoD; purine-nucleoside/S-methyl-5'-thioadenosine phosphorylase / adenosine deaminase: pgeF; purine/pyrimidine-nucleoside phosphorylase: ppnP.
3. Guanine <=> Xanthine. Reaction R01676. No gene is listed for this step.
4. Xanthine <=> Urate. Reaction R02103 or R02107. No gene is listed for this step.

[GDP-DDmanHep biosynthesis, sedoheptulose-7P => GDP-DDmanHep (module M01028, partly present)]
1. Sedoheptulose 7-phosphate <=> D-glycero-alpha-D-manno-Heptose 7-phosphate (R09769, EC 5.3.1.28). Catalysed by D-sedoheptulose 7-phosphate isomerase: lpcA.
2. D-glycero-alpha-D-manno-Heptose 7-phosphate <=> D-glycero-alpha-D-manno-Heptose 1,7-bisphosphate. Reaction R09770. No gene is listed for this step.
3. D-glycero-alpha-D-manno-Heptose 1,7-bisphosphate <=> D-glycero-alpha-D-manno-Heptose 1-phosphate. D-glycero-alpha-D-manno-Heptose 1,7-bisphosphate + H2O <=> D-glycero-alpha-D-manno-Heptose 1-phosphate + Orthophosphate (R09771, EC 3.1.3.83). Catalysed by D-glycero-D-manno-heptose 1,7-bisphosphate phosphatase: gmhB.
4. D-glycero-alpha-D-manno-Heptose 1-phosphate <=> GDP-D-glycero-alpha-D-manno-heptose. Reaction R09772. No gene is listed for this step.

[Further reactions]
3-Hydroxypropionyl-CoA <=> Propenoyl-CoA. 3-Hydroxypropionyl-CoA <=> Propenoyl-CoA + H2O (R03045, EC 4.2.1.17). Catalysed by enoyl-CoA hydratase: HWQ15_18955; 3-hydroxyacyl-CoA dehydrogenase / enoyl-CoA hydratase / 3-hydroxybutyryl-CoA epimerase: fadJ; 3-hydroxyacyl-CoA dehydrogenase / enoyl-CoA hydratase / 3-hydroxybutyryl-CoA epimerase / enoyl-CoA isomerase: fadB.
Propenoyl-CoA <=> Propanoyl-CoA. Propanoyl-CoA + NADP+ <=> Propenoyl-CoA + NADPH + H+ (R00919, EC 1.3.1.-). Catalysed by acrylyl-CoA reductase (NADPH): HWQ15_05660.
2-Hydroxymuconate <=> gamma-Oxalocrotonate (R03966, EC 5.3.2.6). Catalysed by 4-oxalocrotonate tautomerase: pptA (HWQ15_19980).
Acetaldehyde <=> Acetyl-CoA. Acetaldehyde + CoA + NAD+ <=> Acetyl-CoA + NADH + H+ (R00228, EC 1.2.1.10). Catalysed by acetaldehyde dehydrogenase / alcohol dehydrogenase: adhE (HWQ15_21055).
2-Hydroxy-5-methyl-cis,cis-muconate <=> 2-Oxo-5-methyl-cis-muconate (R05389, EC 5.3.2.6). Catalysed by 4-oxalocrotonate tautomerase: pptA.
3-Oxo-OPC8-CoA <=> OPC6-CoA. OPC6-CoA + Acetyl-CoA <=> CoA + 3-Oxo-OPC8-CoA (R07891, EC 2.3.1.16). Catalysed by acetyl-CoA acyltransferase: fadI, fadA.
3-Oxo-OPC6-CoA <=> OPC4-CoA. OPC4-CoA + Acetyl-CoA <=> CoA + 3-Oxo-OPC6-CoA (R07895, EC 2.3.1.16). Catalysed by acetyl-CoA acyltransferase: fadI, fadA.
3-Oxo-OPC4-CoA <=> (+)-7-Isojasmonic acid CoA. (+)-7-Isojasmonic acid CoA + Acetyl-CoA <=> CoA + 3-Oxo-OPC4-CoA (R07899, EC 2.3.1.16). Catalysed by acetyl-CoA acyltransferase: fadI, fadA.
2-Oxoglutarate <=> L-Glutamate. L-Glutamate + NADP+ + H2O <=> 2-Oxoglutarate + Ammonia + NADPH + H+ (R00248, EC 1.4.1.13, 1.4.1.4). Catalysed by glutamate dehydrogenase (NADP+): gdhA (HWQ15_17095); glutamate synthase (NADPH) large chain: gltB (HWQ15_05485); glutamate synthase (NADPH) small chain: gltD (HWQ15_05490).
trans-Anhydromevalonate 5-phosphate <=> Isopentenyl phosphate. trans-Anhydromevalonate 5-phosphate <=> Isopentenyl phosphate + CO2 (R12895, EC 4.1.1.126). Catalysed by flavin prenyltransferase: HWQ15_01025, HWQ15_03160.
L-Lysine <=> D-Lysine (R00460, EC 5.1.1.10). Catalysed by amino-acid racemase: HWQ15_03595.
L-2-Aminoadipate <=> 2-Oxoadipate. L-2-Aminoadipate + 2-Oxoglutarate <=> 2-Oxoadipate + L-Glutamate (R01939, EC 2.6.1.39). Catalysed by 2-aminoadipate transaminase: HWQ15_02720.
2-Oxoadipate <=> (R)-2-Hydroxyglutarate. 2-Oxoadipate + Oxygen <=> (R)-2-Hydroxyglutarate + CO2 (R13011, EC 1.13.11.93). Catalysed by 2-oxoadipate dioxygenase/decarboxylase: HWQ15_19230.
(R)-2-Hydroxyglutarate <=> 2-Oxoglutarate (R13036, EC 1.1.-.-). Catalysed by (R)-2-hydroxyglutarate dehydrogenase: HWQ15_17445.
Hydroxypyruvate <=> D-Glycerate. D-Glycerate + NAD+ <=> Hydroxypyruvate + NADH + H+ (R01388, EC 1.1.1.81). Catalysed by glyoxylate/hydroxypyruvate/2-ketogluconate reductase: ghrB (HWQ15_09430); glyoxylate/hydroxypyruvate reductase: ghrA (HWQ15_16410).
D-Glycerate <=> 2-Phospho-D-glycerate. D-Glycerate + ATP <=> 2-Phospho-D-glycerate + ADP (R08572, EC 2.7.1.165). Catalysed by glycerate 2-kinase: HWQ15_03340, garK (HWQ15_05025).
2-Phosphoglycolate <=> Glycolate. 2-Phosphoglycolate + H2O <=> Glycolate + Orthophosphate (R01334, EC 3.1.3.18). Catalysed by phosphoglycolate phosphatase: gph (HWQ15_06210).
Glyoxylate + L-Glutamate <=> 2-Oxoglutarate + Glycine. Glycine + 2-Oxoglutarate <=> Glyoxylate + L-Glutamate (R00372, EC 2.6.1.-). Catalysed by 2-aminoadipate transaminase: HWQ15_02720.
Glyoxylate <=> Glycine. L-Alanine + Glyoxylate <=> Pyruvate + Glycine (R00369, EC 2.6.1.-). Catalysed by 2-aminoadipate transaminase: HWQ15_02720.
Hydroxypyruvate <=> D-Glycerate. D-Glycerate + NADP+ <=> Hydroxypyruvate + NADPH + H+ (R01392, EC 1.1.1.79, 1.1.1.81). Catalysed by glyoxylate/hydroxypyruvate/2-ketogluconate reductase: ghrB; glyoxylate/hydroxypyruvate reductase: ghrA.
Uridine <=> alpha-D-Ribose 1-phosphate. Uridine + Orthophosphate <=> Uracil + alpha-D-Ribose 1-phosphate (R01876, EC 2.4.2.2, 2.4.2.3). Catalysed by uridine phosphorylase: udp (HWQ15_09350); purine/pyrimidine-nucleoside phosphorylase: ppnP.
D-Ribulose 1-phosphate <=> Glycerone phosphate. D-Ribulose 1-phosphate <=> Glycerone phosphate + Glycolaldehyde (R12696, EC 4.1.2.17). Catalysed by L-fuculose-phosphate aldolase: fucA (HWQ15_13405).
D-Xylulose <=> D-Xylulose 5-phosphate. ATP + D-Xylulose <=> ADP + D-Xylulose 5-phosphate (R01639, EC 2.7.1.17). Catalysed by xylulokinase: xylB (HWQ15_07150).
Cob(II)yrinate a,c diamide <=> Adenosyl cobyrinate a,c diamide. 2 ATP + 2 Cob(II)yrinate a,c diamide + [Reduced NADPH---hemoprotein reductase] <=> 2 Triphosphate + 2 Adenosyl cobyrinate a,c diamide + [Oxidized NADPH---hemoprotein reductase] (R12184, EC 2.5.1.17). Catalysed by cob(I)alamin adenosyltransferase: cobO (HWQ15_20895).
trans-Cinnamate <=> cis-3-(3-Carboxyethenyl)-3,5-cyclohexadiene-1,2-diol. trans-Cinnamate + Oxygen + NADH + H+ <=> cis-3-(3-Carboxyethenyl)-3,5-cyclohexadiene-1,2-diol + NAD+ (R06783, EC 1.14.12.19). Catalysed by 3-phenylpropionate/trans-cinnamate dioxygenase ferredoxin reductase component: HWQ15_04050.
(GlcNAc)4 (Man)3 (Asn)1 <=> (GlcNAc)5 (Man)3 (Asn)1. UDP-N-acetyl-D-glucosamine + G00015 <=> UDP + G00019 (R05986, EC 2.4.1.144). Catalysed by beta-1,4-mannosyl-glycoprotein beta-1,4-N-acetylglucosaminyltransferase: HWQ15_18710.
3,4-Dihydroxy-L-phenylalanine <=> 4,5-seco-Dopa. 3,4-Dihydroxy-L-phenylalanine + Oxygen <=> 4,5-seco-Dopa (R08836, EC 1.13.11.-). Catalysed by 4,5-DOPA dioxygenase extradiol: ygiD (HWQ15_04570).
Coproporphyrin III <=> Fe-coproporphyrin III. Fe-coproporphyrin III + 2 H+ <=> Coproporphyrin III + Fe2+ (R11329, EC 4.99.1.9). Catalysed by protoporphyrin/coproporphyrin ferrochelatase: hemH.
L-Leucine <=> 4-Methyl-2-oxopentanoate. L-Leucine + 2-Oxoglutarate <=> 4-Methyl-2-oxopentanoate + L-Glutamate (R01090, EC 2.6.1.42). Catalysed by branched-chain amino acid aminotransferase: ilvE.
Oxaloacetate <=> L-Aspartate. L-Aspartate + 2-Oxoglutarate <=> Oxaloacetate + L-Glutamate (R00355, EC 2.6.1.1). Catalysed by aspartate aminotransferase: HWQ15_16025.
Pyruvate <=> L-Alanine. L-Alanine + 2-Oxoglutarate <=> Pyruvate + L-Glutamate (R00258, EC 2.6.1.2). Catalysed by alanine-synthesizing transaminase: alaA (HWQ15_00875).
N-Acetyl-L-citrulline <=> L-Citrulline. N-Acetyl-L-citrulline + H2O <=> Acetate + L-Citrulline (R09107, EC 3.5.1.16). Catalysed by acetylornithine deacetylase: argE.
Anthraniloyl-CoA <=> 2-Methylquinolin-4-ol. Anthraniloyl-CoA + 2 Malonyl-CoA <=> 2-Methylquinolin-4-ol + 3 CO2 + 3 CoA (R12049, EC 2.3.1.-). Catalysed by acyl carrier protein: HWQ15_06640, HWQ15_06645, acpP (HWQ15_16725).
Indoleglycerol phosphate <=> Indole. Indoleglycerol phosphate <=> Indole + D-Glyceraldehyde 3-phosphate (R02340, EC 4.2.1.20). Catalysed by tryptophan synthase alpha chain: trpA; tryptophan synthase beta chain: trpB.
Acetate <=> Acetyl-CoA. ATP + Acetate + CoA <=> AMP + Diphosphate + Acetyl-CoA (R00235, EC 6.2.1.1). Catalysed by acetyl-CoA synthetase: acs (HWQ15_09990).
CO2 <=> Formate. CO2 + Hydrogen <=> Formate (R12754, EC 1.17.98.5). Catalysed by formate dehydrogenase (hydrogenase) / hydrogen-dependent carbon dioxide reductase: fdhF (HWQ15_10010), fdhF (HWQ15_17500).
5,10-Methylenetetrahydrofolate <=> 5-Methyltetrahydrofolate. 5-Methyltetrahydrofolate + NAD+ <=> 5,10-Methylenetetrahydrofolate + NADH + H+ (R07168, EC 1.5.1.54). Catalysed by methylenetetrahydrofolate reductase (NADH): metF (HWQ15_07520).
Thiamin monophosphate <=> Thiamine. Thiamin monophosphate + H2O <=> Thiamine + Orthophosphate (R02135, EC 3.1.3.100). Catalysed by ribosome biogenesis GTPase / thiamine phosphate phosphatase: rsgA (HWQ15_10505).
5-Hydroxyisourate <=> 5-Hydroxy-2-oxo-4-ureido-2,5-dihydro-1H-imidazole-5-carboxylate. 5-Hydroxyisourate + H2O <=> 5-Hydroxy-2-oxo-4-ureido-2,5-dihydro-1H-imidazole-5-carboxylate (R06601, EC 3.5.2.17). Catalysed by 5-hydroxyisourate hydrolase: uraH (HWQ15_08590).
L-Threonine <=> 2-Oxobutanoate. L-Threonine <=> 2-Oxobutanoate + Ammonia (R00996, EC 4.3.1.19). Catalysed by threonine dehydratase: tdcB (HWQ15_04945), ilvA (HWQ15_07360).
(Gal)1 (GlcNAc)2 (S)1 <=> (Gal)1 (GlcNAc)1 (S)1. G13074 + H2O <=> G01391 + N-Acetyl-D-glucosamine (R07809, EC 3.2.1.52). Catalysed by hexosaminidase: HWQ15_10965.
(Gal)1 (GlcNAc)2 (S)2 <=> (Gal)1 (GlcNAc)1 (S)1. G13073 + H2O <=> G01391 + N-Acetyl-D-glucosamine 6-sulfate (R07810, EC 3.2.1.52). Catalysed by hexosaminidase: HWQ15_10965.
7,8-Dihydroneopterin 3'-triphosphate <=> 6-Pyruvoyltetrahydropterin. 7,8-Dihydroneopterin 3'-triphosphate <=> 6-Pyruvoyltetrahydropterin + Triphosphate (R04286, EC 4.2.3.12). Catalysed by 6-pyruvoyltetrahydropterin/6-carboxytetrahydropterin synthase: queD.
L-Serine <=> O-Acetyl-L-serine. L-Serine + Acetyl-CoA <=> O-Acetyl-L-serine + CoA (R00586, EC 2.3.1.30). Catalysed by serine O-acetyltransferase: cysE (HWQ15_09115), HWQ15_23060.
Ammonia <=> L-Glutamine. ATP + L-Glutamate + Ammonia <=> ADP + Orthophosphate + L-Glutamine (R00253, EC 6.3.1.2). Catalysed by glutamine synthetase: glnA (HWQ15_07870).
(2R)-3-Sulfolactate <=> 3-Sulfopyruvate. (2R)-3-Sulfolactate + NAD+ <=> 3-Sulfopyruvate + NADH + H+ (R07136, EC 1.1.1.37). Catalysed by malate dehydrogenase: mdh.
L-Aspartate 4-semialdehyde <=> L-2,4-Diaminobutanoate. L-Glutamate + L-Aspartate 4-semialdehyde <=> 2-Oxoglutarate + L-2,4-Diaminobutanoate (R06977, EC 2.6.1.76). Catalysed by diaminobutyrate-2-oxoglutarate transaminase: HWQ15_00255.
O-Phospho-L-homoserine <=> L-Threonine. O-Phospho-L-homoserine + H2O <=> L-Threonine + Orthophosphate (R01466, EC 4.2.3.1). Catalysed by threonine synthase: thrC (HWQ15_11755).
Reduced FMN <=> FMN. Reduced FMN + NAD+ <=> FMN + NADH + H+ (R05705, EC 1.5.1.36, 1.5.1.41). Catalysed by flavin reductase (NADH): HWQ15_11425; NAD(P)H-flavin reductase: fre (HWQ15_09405).
1-Dephospho-KDO2-lipid A <=> 1-PEtN-KDO2-lipid A. Phosphatidylethanolamine + 1-Dephospho-KDO2-lipid A <=> Diacylglycerol + 1-PEtN-KDO2-lipid A (R12202, EC 2.7.8.43). Catalysed by lipid A ethanolaminephosphotransferase: eptA (HWQ15_17840).
L-Serine <=> Pyruvate. L-Serine <=> Pyruvate + Ammonia (R00220, EC 4.3.1.17, 4.3.1.19). Catalysed by L-serine dehydratase: HWQ15_03395, sdaA (HWQ15_21585); threonine dehydratase: tdcB, ilvA.
8-Amino-7-(carboxyamino)nonanoate <=> Dethiobiotin. 8-Amino-7-(carboxyamino)nonanoate + ATP <=> Dethiobiotin + ADP + Orthophosphate (R12934, EC 6.3.3.3). Catalysed by dethiobiotin synthetase: bioD.
Decaprenol phosphate + UDP-N-acetyl-D-glucosamine <=> GlcNAc-pyrophosphoryldecaprenol. UDP-N-acetyl-D-glucosamine + Decaprenol phosphate <=> UMP + GlcNAc-pyrophosphoryldecaprenol (R12075, EC 2.7.8.35). Catalysed by UDP-GlcNAc:undecaprenyl-phosphate/decaprenyl-phosphate GlcNAc-1-phosphate transferase: wecA (HWQ15_09150).
S-Adenosyl-L-methionine <=> S-Adenosyl-L-homocysteine. S-Adenosyl-L-methionine + DNA cytosine <=> S-Adenosyl-L-homocysteine + 5-Methylcytosine in DNA (R04858, EC 2.1.1.37). Catalysed by DNA (cytosine-5)-methyltransferase 1: HWQ15_04965, HWQ15_11080, HWQ15_18030, HWQ15_22385.
1D-myo-Inositol 3-phosphate <=> myo-Inositol. 1D-myo-Inositol 3-phosphate + H2O <=> myo-Inositol + Orthophosphate (R01187, EC 3.1.3.25). Catalysed by myo-inositol-1(or 4)-monophosphatase: suhB (HWQ15_02145).
Glycerone <=> Glycerone phosphate. ATP + Glycerone <=> ADP + Glycerone phosphate (R01011, EC 2.7.1.29). Catalysed by glycerone kinase: HWQ15_05470.
6-Phospho-D-gluconate <=> 2-Dehydro-3-deoxy-6-phospho-D-gluconate. 6-Phospho-D-gluconate <=> 2-Dehydro-3-deoxy-6-phospho-D-gluconate + H2O (R02036, EC 4.2.1.12). Catalysed by phosphogluconate dehydratase: edd (HWQ15_21805).
(S)-Malate <=> Pyruvate + CO2. (S)-Malate + NADP+ <=> Pyruvate + CO2 + NADPH + H+ (R00216, EC 1.1.1.40). Catalysed by malate dehydrogenase (oxaloacetate-decarboxylating)(NADP+): maeB (HWQ15_01450).
sn-Glycerol 3-phosphate <=> 1-Acyl-sn-glycerol 3-phosphate. sn-Glycerol 3-phosphate + Acyl-CoA <=> 1-Acyl-sn-glycerol 3-phosphate + CoA (R00851, EC 2.3.1.15). Catalysed by glycerol-3-phosphate O-acyltransferase: plsB (HWQ15_09830).
1-Acyl-sn-glycerol 3-phosphate <=> Phosphatidate. Phosphatidate + CoA <=> 1-Acyl-sn-glycerol 3-phosphate + Acyl-CoA (R02241, EC 2.3.1.51). Catalysed by 1-acyl-sn-glycerol-3-phosphate acyltransferase: plsC (HWQ15_04435).
(S)-1-Pyrroline-5-carboxylate <=> L-Proline. L-Proline + NAD+ <=> (S)-1-Pyrroline-5-carboxylate + NADH + H+ (R01248, EC 1.5.1.2). Catalysed by pyrroline-5-carboxylate reductase: proC.
1,6-Anhydro-N-acetyl-beta-muramate <=> N-Acetylmuramic acid 6-phosphate. ATP + 1,6-Anhydro-N-acetyl-beta-muramate + H2O <=> ADP + N-Acetylmuramic acid 6-phosphate (R12755, EC 2.7.1.170). Catalysed by anhydro-N-acetylmuramic acid kinase: anmK (HWQ15_17890).
Prephenate <=> L-Arogenate. Oxaloacetate + L-Arogenate <=> L-Aspartate + Prephenate (R01731, EC 2.6.1.57). Catalysed by aromatic-amino-acid transaminase: tyrB.
Pectin <=> Pectate. Pectin + n H2O <=> n Methanol + Pectate (R02362, EC 3.1.1.11). Catalysed by pectinesterase: HWQ15_15075.
L-Ornithine <=> D-Ornithine (R00672, EC 5.1.1.10). Catalysed by amino-acid racemase: HWQ15_03595.
L-Arogenate <=> L-Phenylalanine. L-Arogenate <=> L-Phenylalanine + H2O + CO2 (R00691, EC 4.2.1.51). Catalysed by chorismate mutase / prephenate dehydratase: pheA.
N-Acetyl-D-glucosamine <=> N-Acetyl-D-glucosamine 6-phosphate. ATP + N-Acetyl-D-glucosamine <=> ADP + N-Acetyl-D-glucosamine 6-phosphate (R01201, EC 2.7.1.59). Catalysed by N-acetylglucosamine kinase: nagK (HWQ15_16850).
L-Ornithine <=> Putrescine. L-Ornithine <=> Putrescine + CO2 (R00670, EC 4.1.1.17). Catalysed by ornithine decarboxylase: HWQ15_04270, speF (HWQ15_14770).
Nitrate <=> Nitrite. Nitrate + Hydroquinone <=> Nitrite + Quinone + H2O (R09497, EC 1.7.5.1). Catalysed by nitrate reductase / nitrite oxidoreductase, alpha subunit: HWQ15_19920, HWQ15_21120; nitrate reductase / nitrite oxidoreductase, beta subunit: narH; nitrate reductase gamma subunit: narI.
Hexadecanoic acid <=> Palmitoyl-CoA. ATP + Hexadecanoic acid + CoA <=> AMP + Palmitoyl-CoA + Diphosphate (R01280, EC 6.2.1.3). Catalysed by long-chain-fatty-acid---CoA ligase: fadD (HWQ15_21545).
Ubiquinone + NADH + H+ => Ubiquinol + NAD+. Ubiquinone + NADH + H+ + 4 H+ <=> Ubiquinol + NAD+ + 4 H+ (R11945, EC 7.1.1.2). Catalysed by NADH-quinone oxidoreductase subunit A: nuoA (HWQ15_00865); NADH-quinone oxidoreductase subunit B: nuoB (HWQ15_00860); NADH-quinone oxidoreductase subunit E: nuoE (HWQ15_00850); NADH-quinone oxidoreductase subunit F: nuoF (HWQ15_00845); NADH-quinone oxidoreductase subunit G: nuoG (HWQ15_00840); NADH-quinone oxidoreductase subunit H: nuoH (HWQ15_00835); NADH-quinone oxidoreductase subunit I: nuoI (HWQ15_00830); NADH-quinone oxidoreductase subunit J: nuoJ (HWQ15_00825); NADH-quinone oxidoreductase subunit K: nuoK (HWQ15_00820); NADH-quinone oxidoreductase subunit L: nuoL (HWQ15_00815); NADH-quinone oxidoreductase subunit M: nuoM (HWQ15_00810); NADH-quinone oxidoreductase subunit N: nuoN (HWQ15_00805); NADH-quinone oxidoreductase subunit C/D: nuoC (HWQ15_00855).
D-Ribose 5-phosphate <=> 5-Phospho-alpha-D-ribose 1-diphosphate. ATP + D-Ribose 5-phosphate <=> AMP + 5-Phospho-alpha-D-ribose 1-diphosphate (R01049, EC 2.7.6.1). Catalysed by ribose-phosphate pyrophosphokinase: prs (HWQ15_21245).
2-Oxoadipate <=> Glutaryl-CoA. 2-Oxoadipate + CoA + NAD+ <=> Glutaryl-CoA + CO2 + NADH + H+ (R01933, EC 1.2.1.-). Catalysed by dihydrolipoyl dehydrogenase: lpdA; 2-oxoglutarate dehydrogenase E2 component (dihydrolipoamide succinyltransferase): odhB.
